KBase model GCF_000012885.1: genome-scale metabolic model of Syntrophotalea carbinolica DSM 2380

The model has 1030 reactions, 1009 metabolites and 716 genes. Metabolites by compartment: cytosol 935, extracellular space 74.
The model file names no subsystems; reactions are grouped by the subsystem or pathway that their identifiers have in BiGG, VMH, KEGG or MetaCyc, so a group may be only a fragment of its pathway.

Subsystems (reactions, genes):
- Reactions with no subsystem: 227, 198
- Exchange and demand reactions: 77, 0
- Glycerophospholipid metabolism: 61, 16
- Transport: 48, 34
- Purine metabolism: 45, 29
- Porphyrin and chlorophyll metabolism: 34, 28
- Pyrimidine metabolism: 32, 27
- Fatty acid biosynthesis: 29, 19
- Transport, Inner Membrane: 22, 17
- Arginine and proline metabolism: 19, 18
- Phenylalanine, tyrosine and tryptophan biosynthesis: 19, 23
- Glycolysis / Gluconeogenesis: 18, 30
- Lipopolysaccharide biosynthesis: 18, 12
- Glycine, serine and threonine metabolism: 15, 17
- Alanine, aspartate and glutamate metabolism: 14, 26
- Folate biosynthesis: 13, 10
- Cysteine and methionine metabolism: 13, 17
- Citrate cycle (TCA cycle): 13, 11
- Pantothenate and CoA biosynthesis: 12, 9
- Terpenoid backbone biosynthesis: 12, 9
- Nicotinate and nicotinamide metabolism: 12, 13
- Ubiquinone and other terpenoid-quinone biosynthesis: 12, 5
- Histidine metabolism: 11, 11
- Pentose phosphate pathway: 11, 12
- Amino sugar and nucleotide sugar metabolism: 10, 14
- Lipopolysaccharide Biosynthesis / Recycling: 10, 4
- Riboflavin metabolism: 9, 6
- Valine, leucine and isoleucine biosynthesis: 9, 7
- Lysine biosynthesis: 9, 6
- Oxidative Phosphorylation: 8, 11
- Peptidoglycan biosynthesis: 7, 4
- One carbon pool by folate: 7, 5
- Fatty acid elongation: 6, 1
- Starch and sucrose metabolism: 6, 4
- Inorganic Ion Transport and Metabolism: 6, 16
- Pyruvate metabolism: 6, 11
- Glyoxylate and dicarboxylate metabolism: 6, 6
- Cofactor and Prosthetic Group Biosynthesis: 5, 12
- Streptomycin biosynthesis: 5, 8
- Vitamin B6 metabolism: 5, 5
- Thiamine metabolism: 5, 4
- Fructose and mannose metabolism: 5, 9
- Nitrogen metabolism: 5, 12
- beta-Alanine metabolism: 4, 4
- Phenylalanine metabolism: 4, 10
- Propanoate metabolism: 4, 8
- Valine, leucine and isoleucine degradation: 4, 2
- Butanoate metabolism: 4, 7
- Biotin metabolism: 4, 4
- Glutathione metabolism: 3, 5
- Methane metabolism: 3, 6
- Galactose metabolism: 3, 6
- Lysine degradation: 3, 3
- D-Glutamine and D-glutamate metabolism: 3, 3
- Glycerolipid metabolism: 3, 12
- Cysteine Metabolism: 2, 6
- Lipid A-core biosynthesis (E. coli K-12): 2, 2
- Taurine and hypotaurine metabolism: 2, 5
- Inositol phosphate metabolism: 2, 1
- Carbon fixation in photosynthetic organisms: 2, 5
- Aminobenzoate degradation: 2, 5
- Sulfur metabolism: 2, 1
- superpathway of chorismate metabolism: 2, 2
- Citric Acid Cycle: 2, 2
- adenosylcobalamin biosynthesis II (aerobic): 2, 2
- D-Alanine metabolism: 2, 1
- aerobic respiration I (cytochrome c): 2, 3
- Transport, extracellular: 2, 3
- Tryptophan metabolism: 2, 5
- long-chain fatty acid activation: 2, 3
- Valine, leucine, and isoleucine metabolism: 2, 1
- Benzoate degradation: 1, 1
- superpathway of (Kdo)2-lipid A biosynthesis: 1, 1
- (aminomethyl)phosphonate degradation: 1, 1
- Transport, Vacuolar: 1, 0
- Purine and Pyrimidine Biosynthesis: 1, 2
- Fatty Acid Degradation: 1, 1
- Teichoic acid biosynthesis: 1, 2
- superpathway of phospholipid biosynthesis I (bacteria): 1, 2
- Peptidoglycan Metabolism: 1, 1
- Oxidoreduction of electron transfer metabolites: 1, 15
- rubber biosynthesis: 1, 1
- molybdenum cofactor biosynthesis: 1, 1
- heterolactic fermentation: 1, 1
- ATP biosynthesis: 1, 11
- acetoin degradation: 1, 4
- ophiobolin F biosynthesis: 1, 2
- enterobacterial common antigen biosynthesis: 1, 1
- Quinone Biosynthesis: 1, 2
- Selenocompound metabolism: 1, 1
- Central Metabolism: 1, 9
- Carbon fixation pathways in prokaryotes: 1, 2
- superpathway of cytosolic glycolysis (plants), pyruvate dehydrogenase and TCA cycle: 1, 2
- Channel-type facilitator: 1, 3
- Styrene degradation: 1, 4
- trehalose biosynthesis I: 1, 1
- Nucleotide Metabolism: 1, 1
- superpathway of histidine, purine, and pyrimidine biosynthesis: 1, 2
- Transport, Outer Membrane Porin: 1, 1
- sedoheptulose bisphosphate bypass: 1, 2
- pyruvate fermentation to ethanol II: 1, 1
- superpathway of purine nucleotides de novo biosynthesis II: 1, 1
- pentose phosphate pathway (oxidative branch) I: 1, 1
- Fatty acid activation: 1, 3
- Alternate Carbon Metabolism: 1, 1
- L-leucine degradation I: 1, 0
- Pentose and glucuronate interconversions: 1, 0
- Fatty acid synthesis: 1, 0
- L-isoleucine degradation I: 1, 0
- Lipids: 1, 0
- L-lysine biosynthesis I: 1, 0

Biomass reaction GramNegativeBiomass auto biomass: 35.5403 H2O + 40.1102 ATP + 0.00309647 NAD + 0.00309647 NADP + 0.00309647 CoA + 0.00309647 FAD + 0.00309647 Pyridoxal phosphate + 0.00309647 S-Adenosyl-L-methionine + 0.219088 L-Glutamate + 0.00309647 Heme + 0.00309647 Mn2+ + 0.50987 Glycine + 0.00309647 Zn2+ + 0.427934 L-Alanine + 0.135407 GTP + 0.285438 L-Lysine + 0.200831 L-Aspartate + 0.00309647 GSH + 0.00309647 Sulfate + 0.246697 L-Arginine + 0.0841036 CTP + 0.219088 L-Glutamine + 0.179456 L-Serine + 0.00309647 TPP + 0.00309647 Cu2+ + 0.127801 L-Methionine + 0.0908319 UTP + 0.00309647 Ca2+ + 0.0472019 L-Tryptophan + 0.154519 L-Phenylalanine + 0.120677 L-Tyrosine + 0.0761465 L-Cysteine + 0.00309647 Tetrahydrofolate + 0.00309647 Cl- + 0.375389 L-Leucine + 0.0143858 dATP + 0.00309647 Putrescine + 0.0792636 L-Histidine + 0.184355 L-Proline + 0.200831 L-Asparagine + 0.00309647 Co2+ + 0.352233 L-Valine + 0.211073 L-Threonine + 0.00309647 Calomide + 0.00309647 10-Formyltetrahydrofolate + 0.00309647 K+ + 0.00309647 Riboflavin + 0.0176538 dGTP + 0.00309647 Mg + 0.00309647 Spermidine + 0.241799 L-Isoleucine + 0.00309647 5-Methyltetrahydrofolate + 0.0176538 dCTP + 0.0143858 TTP + 0.00309647 Siroheme + 0.0250106 Bactoprenyl diphosphate + 0.00309647 Fe2+ + 0.00309647 fe3 + 0.00309647 ACP + 0.00309647 2-Demethylmenaquinone 8 + 0.0250106 core oligosaccharide lipid A + 0.00309647 Menaquinone 8 + 0.010648 phosphatidylethanolamine dioctadecanoyl + 0.010648 Phosphatidylglycerol dioctadecanoyl + 0.00309647 Ubiquinone-8 + 0.0250106 Peptidoglycan polymer (n subunits) + 0.010648 Diisoheptadecanoylphosphatidylethanolamine + 0.010648 Dianteisoheptadecanoylphosphatidylethanolamine + 0.010648 Diisoheptadecanoylphosphatidylglycerol + 0.010648 Dianteisoheptadecanoylphosphatidylglycerol + 0.010648 Stearoylcardiolipin (B. subtilis) + 0.010648 Isoheptadecanoylcardiolipin (B. subtilis) + 0.010648 Anteisoheptadecanoylcardiolipin (B. subtilis) + Protein biosynthesis + DNA replication + RNA transcription => 40 ADP + 39.9969 Phosphate + 0.484597 PPi + 40 H+ + 0.00309647 Dimethylbenzimidazole + 0.00309647 Cobinamide + Biomass + 0.00309647 apo-ACP + 0.0250106 Peptidoglycan polymer (n-1 subunits)